Pyruvate metabolism - Sulfitobacter sp. CB2047
KEGG pathway sulb00620
Organism: Sulfitobacter sp. CB2047 (Prokaryotes > Bacteria > Alphaproteobacteria > Sulfitobacter)
Derived from the reference map by orthology, which does not show that the pathway is active here.
Only part of this genome's gene assignments is listed here.
Class: Metabolism > Carbohydrate metabolism

[Pyruvate oxidation, pyruvate => acetyl-CoA (module M00307, complete in this genome)]
1. Pyruvate + Thiamin diphosphate => 2-(alpha-Hydroxyethyl)thiamine diphosphate. Pyruvate + Thiamin diphosphate <=> 2-(alpha-Hydroxyethyl)thiamine diphosphate + CO2 (R00014, EC 1.2.4.1). Catalysed by pyruvate dehydrogenase E1 component subunit alpha: pdhA (IV89_002101); pyruvate dehydrogenase E1 component subunit beta: IV89_002102.
2. 2-(alpha-Hydroxyethyl)thiamine diphosphate + Enzyme N6-(lipoyl)lysine <=> [Dihydrolipoyllysine-residue acetyltransferase] S-acetyldihydrolipoyllysine + Thiamin diphosphate (R03270, EC 1.2.4.1). Catalysed by pyruvate dehydrogenase E1 component subunit alpha: pdhA; pyruvate dehydrogenase E1 component subunit beta: IV89_002102.
3. [Dihydrolipoyllysine-residue acetyltransferase] S-acetyldihydrolipoyllysine <=> Acetyl-CoA + Enzyme N6-(dihydrolipoyl)lysine. Acetyl-CoA + Enzyme N6-(dihydrolipoyl)lysine <=> CoA + [Dihydrolipoyllysine-residue acetyltransferase] S-acetyldihydrolipoyllysine (R02569, EC 2.3.1.12). Catalysed by pyruvate dehydrogenase E2 component (dihydrolipoyllysine-residue acetyltransferase): IV89_002103.
- Alternative to steps 1-3: Pyruvate => Acetyl-CoA. Pyruvate + CoA + NAD+ <=> Acetyl-CoA + CO2 + NADH + H+ (R00209, EC 1.2.1.104). Catalysed by pyruvate dehydrogenase E1 component subunit alpha: pdhA; pyruvate dehydrogenase E1 component subunit beta: IV89_002102; dihydrolipoyl dehydrogenase: lpdA (IV89_002088), lpdA (IV89_002896); pyruvate dehydrogenase E2 component (dihydrolipoyllysine-residue acetyltransferase): IV89_002103.
4. Enzyme N6-(dihydrolipoyl)lysine <=> Enzyme N6-(lipoyl)lysine. Enzyme N6-(dihydrolipoyl)lysine + NAD+ <=> Enzyme N6-(lipoyl)lysine + NADH + H+ (R07618, EC 1.8.1.4). Catalysed by dihydrolipoyl dehydrogenase: lpdA.

[CAM (Crassulacean acid metabolism), light (module M00169, complete in this genome)]
1. (S)-Malate <=> Pyruvate + CO2. (S)-Malate + NADP+ <=> Pyruvate + CO2 + NADPH + H+ (R00216, EC 1.1.1.40). Catalysed by malate dehydrogenase (oxaloacetate-decarboxylating)(NADP+): IV89_000345, IV89_001072.
2. Pyruvate <=> Phosphoenolpyruvate. ATP + Pyruvate + Orthophosphate <=> AMP + Phosphoenolpyruvate + Diphosphate (R00206, EC 2.7.9.1). Catalysed by pyruvate, orthophosphate dikinase: IV89_001376.

[Further reactions]
- Oxaloacetate <=> (S)-Malate. (S)-Malate + NAD+ <=> Oxaloacetate + NADH + H+ (R00342, EC 1.1.1.37). Catalysed by malate dehydrogenase: mdh (IV89_002881).
- Phosphoenolpyruvate => Pyruvate. ATP + Pyruvate <=> ADP + Phosphoenolpyruvate (R00200, EC 2.7.1.40). Catalysed by pyruvate kinase: pyk (IV89_003039).
- Acetate <=> Acetyl adenylate. ATP + Acetate <=> Diphosphate + Acetyl adenylate (R00316, EC 6.2.1.1). Catalysed by acetyl-CoA synthetase: acs (IV89_001348), IV89_001479.
- Acetyl adenylate <=> Acetyl-CoA. Acetyl adenylate + CoA <=> AMP + Acetyl-CoA (R00236, EC 6.2.1.1). Catalysed by acetyl-CoA synthetase: acs, IV89_001479.
- Acetyl-CoA => (S)-Malate. (S)-Malate + CoA <=> Acetyl-CoA + H2O + Glyoxylate (R00472, EC 2.3.3.9). Catalysed by malate synthase: IV89_001448.
- Pyruvate => Oxaloacetate. ATP + Pyruvate + HCO3- <=> ADP + Orthophosphate + Oxaloacetate (R00344, EC 6.4.1.1). Catalysed by pyruvate carboxylase: IV89_001394.
- Acetyl-CoA => Malonyl-CoA. ATP + Acetyl-CoA + HCO3- <=> ADP + Orthophosphate + Malonyl-CoA (R00742, EC 6.4.1.2). Catalysed by acetyl-CoA carboxylase, biotin carboxylase subunit: accC (IV89_002152); acetyl-CoA carboxylase carboxyl transferase subunit alpha: IV89_003046; acetyl-CoA carboxylase carboxyl transferase subunit beta: IV89_000541; acetyl-CoA carboxylase biotin carboxyl carrier protein: accB (IV89_002151).
- (R)-Lactate => Pyruvate. (R)-Lactate + 2 Ferricytochrome c <=> Pyruvate + 2 Ferrocytochrome c + 2 H+ (R00197, EC 1.1.2.4). Catalysed by D-lactate dehydrogenase (cytochrome): IV89_002569.
- Oxaloacetate <=> Phosphoenolpyruvate. ATP + Oxaloacetate <=> ADP + Phosphoenolpyruvate + CO2 (R00341, EC 4.1.1.49). Catalysed by phosphoenolpyruvate carboxykinase (ATP): IV89_000842.
- Phosphoenolpyruvate => Pyruvate. Nucleoside triphosphate + Pyruvate <=> NDP + Phosphoenolpyruvate (R02320, EC 2.7.1.40). Catalysed by pyruvate kinase: pyk.
- (S)-Malate <=> Fumarate. (S)-Malate <=> Fumarate + H2O (R01082, EC 4.2.1.2). Catalysed by fumarate hydratase, class II: fumC (IV89_001682).
- Acetaldehyde <=> Acetate. Acetaldehyde + NAD+ + H2O <=> Acetate + NADH + H+ (R00710, EC 1.2.1.3). Catalysed by aldehyde dehydrogenase (NAD+): IV89_003371.
- Ethanol <=> Acetaldehyde. Ethanol + NAD+ <=> Acetaldehyde + NADH + H+ (R00754, EC 1.1.1.1). Catalysed by S-(hydroxymethyl)glutathione dehydrogenase / alcohol dehydrogenase: IV89_002711.
- (R)-S-Lactoylglutathione => (R)-Lactate. (R)-S-Lactoylglutathione + H2O <=> Glutathione + (R)-Lactate (R01736, EC 3.1.2.6). Catalysed by hydroxyacylglutathione hydrolase: gloB (IV89_001018).
- Ethanol <=> Acetaldehyde. Ethanol + 2 Ferricytochrome c <=> 2 Ferrocytochrome c + Acetaldehyde + 2 H+ (R05198, EC 1.1.2.8). Catalysed by alcohol dehydrogenase (cytochrome c): IV89_003450.

[Modules complete in this genome]
- Pyruvate oxidation, pyruvate => acetyl-CoA (M00307)
- CAM (Crassulacean acid metabolism), light (M00169)
